Acyl-CoA hydrolysis in Homo sapiens (part 1 of 2)
Subsystem of ecModel_batch (SysBioChalmers/EnzymeConstrained_humanModels), a genome-scale metabolic model of Homo sapiens. It holds 431 reactions and 8 genes.

- formyl-CoA + H2O → CoA + formate + H+ in the peroxisome. HMR_3476, no gene assigned.
- formyl-CoA + H2O → CoA + formate + H+ in the cytosol. HMR_3477, no gene assigned.
- H2O + propanoyl-CoA → pmet_HMR_0154 in the cytosol. (arm), encoded by ACOT7 or ACOT2 or ACOT9 or BAAT or ACOT4 or ACOT1 or ACOT6.
- 8.4175e-07 prot_O00154 [extracellular] + pmet_HMR_0154 [cytosol] → CoA [cytosol] + H+ [cytosol] + propanoate [cytosol]. (No1), encoded by ACOT7.
- 8.4175e-07 prot_P49753 [extracellular] + pmet_HMR_0154 [cytosol] → CoA [cytosol] + H+ [cytosol] + propanoate [cytosol]. (No2), encoded by ACOT2.
- pmet_HMR_0154 [cytosol] + 1.5964e-07 prot_Q9Y305 [extracellular] → CoA [cytosol] + H+ [cytosol] + propanoate [cytosol]. (No3), encoded by ACOT9.
- 8.4175e-07 prot_Q14032 [extracellular] + pmet_HMR_0154 [cytosol] → CoA [cytosol] + H+ [cytosol] + propanoate [cytosol]. (No4), encoded by BAAT.
- 8.4175e-07 prot_Q8N9L9 [extracellular] + pmet_HMR_0154 [cytosol] → CoA [cytosol] + H+ [cytosol] + propanoate [cytosol]. (No5), encoded by ACOT4.
- 8.4175e-07 prot_Q86TX2 [extracellular] + pmet_HMR_0154 [cytosol] → CoA [cytosol] + H+ [cytosol] + propanoate [cytosol]. (No6), encoded by ACOT1.
- 1.5964e-07 prot_Q3I5F7 [extracellular] + pmet_HMR_0154 [cytosol] → CoA [cytosol] + H+ [cytosol] + propanoate [cytosol]. (No7), encoded by ACOT6.
- H2O + lauroyl-CoA → pmet_HMR_0189 in the cytosol. (arm), encoded by ACOT7 or ACOT2 or BAAT or ACOT4 or ACOT1 or ACOT6.
- 2.7421e-05 prot_O00154 [extracellular] + pmet_HMR_0189 [cytosol] → CoA [cytosol] + H+ [cytosol] + lauric acid [cytosol]. (No1), encoded by ACOT7.
- 2.7421e-05 prot_P49753 [extracellular] + pmet_HMR_0189 [cytosol] → CoA [cytosol] + H+ [cytosol] + lauric acid [cytosol]. (No2), encoded by ACOT2.
- 2.7421e-05 prot_Q14032 [extracellular] + pmet_HMR_0189 [cytosol] → CoA [cytosol] + H+ [cytosol] + lauric acid [cytosol]. (No3), encoded by BAAT.
- 2.7421e-05 prot_Q8N9L9 [extracellular] + pmet_HMR_0189 [cytosol] → CoA [cytosol] + H+ [cytosol] + lauric acid [cytosol]. (No4), encoded by ACOT4.
- 2.7421e-05 prot_Q86TX2 [extracellular] + pmet_HMR_0189 [cytosol] → CoA [cytosol] + H+ [cytosol] + lauric acid [cytosol]. (No5), encoded by ACOT1.
- 0.01462 prot_Q3I5F7 [extracellular] + pmet_HMR_0189 [cytosol] → CoA [cytosol] + H+ [cytosol] + lauric acid [cytosol]. (No6), encoded by ACOT6.
- H2O + tridecanoyl-CoA → pmet_HMR_0193 in the cytosol. (arm), encoded by ACOT7 or ACOT2 or BAAT or ACOT4 or ACOT1 or ACOT6.
- 8.4175e-07 prot_O00154 [extracellular] + pmet_HMR_0193 [cytosol] → CoA [cytosol] + H+ [cytosol] + tridecylic acid [cytosol]. (No1), encoded by ACOT7.
- 8.4175e-07 prot_P49753 [extracellular] + pmet_HMR_0193 [cytosol] → CoA [cytosol] + H+ [cytosol] + tridecylic acid [cytosol]. (No2), encoded by ACOT2.
- 8.4175e-07 prot_Q14032 [extracellular] + pmet_HMR_0193 [cytosol] → CoA [cytosol] + H+ [cytosol] + tridecylic acid [cytosol]. (No3), encoded by BAAT.
- 8.4175e-07 prot_Q8N9L9 [extracellular] + pmet_HMR_0193 [cytosol] → CoA [cytosol] + H+ [cytosol] + tridecylic acid [cytosol]. (No4), encoded by ACOT4.
- 8.4175e-07 prot_Q86TX2 [extracellular] + pmet_HMR_0193 [cytosol] → CoA [cytosol] + H+ [cytosol] + tridecylic acid [cytosol]. (No5), encoded by ACOT1.
- 1.5964e-07 prot_Q3I5F7 [extracellular] + pmet_HMR_0193 [cytosol] → CoA [cytosol] + H+ [cytosol] + tridecylic acid [cytosol]. (No6), encoded by ACOT6.
- H2O + myristoyl-CoA → pmet_HMR_0197 in the cytosol. (arm), encoded by ACOT7 or ACOT2 or BAAT or ACOT4 or ACOT1 or ACOT6.
- 8.4175e-07 prot_O00154 [extracellular] + pmet_HMR_0197 [cytosol] → CoA [cytosol] + H+ [cytosol] + myristic acid [cytosol]. (No1), encoded by ACOT7.
- 8.4175e-07 prot_P49753 [extracellular] + pmet_HMR_0197 [cytosol] → CoA [cytosol] + H+ [cytosol] + myristic acid [cytosol]. (No2), encoded by ACOT2.
- 8.4175e-07 prot_Q14032 [extracellular] + pmet_HMR_0197 [cytosol] → CoA [cytosol] + H+ [cytosol] + myristic acid [cytosol]. (No3), encoded by BAAT.
- 8.4175e-07 prot_Q8N9L9 [extracellular] + pmet_HMR_0197 [cytosol] → CoA [cytosol] + H+ [cytosol] + myristic acid [cytosol]. (No4), encoded by ACOT4.
- 8.4175e-07 prot_Q86TX2 [extracellular] + pmet_HMR_0197 [cytosol] → CoA [cytosol] + H+ [cytosol] + myristic acid [cytosol]. (No5), encoded by ACOT1.
- 1.41e-05 prot_Q3I5F7 [extracellular] + pmet_HMR_0197 [cytosol] → CoA [cytosol] + H+ [cytosol] + myristic acid [cytosol]. (No6), encoded by ACOT6.
- (9E)-tetradecenoyl-CoA + H2O → pmet_HMR_0201 in the cytosol. (arm), encoded by ACOT7 or ACOT2 or BAAT or ACOT4 or ACOT1 or ACOT6.
- 8.4175e-07 prot_O00154 [extracellular] + pmet_HMR_0201 [cytosol] → (9E)-tetradecenoic acid [cytosol] + CoA [cytosol] + H+ [cytosol]. (No1), encoded by ACOT7.
- 8.4175e-07 prot_P49753 [extracellular] + pmet_HMR_0201 [cytosol] → (9E)-tetradecenoic acid [cytosol] + CoA [cytosol] + H+ [cytosol]. (No2), encoded by ACOT2.
- 8.4175e-07 prot_Q14032 [extracellular] + pmet_HMR_0201 [cytosol] → (9E)-tetradecenoic acid [cytosol] + CoA [cytosol] + H+ [cytosol]. (No3), encoded by BAAT.
- 8.4175e-07 prot_Q8N9L9 [extracellular] + pmet_HMR_0201 [cytosol] → (9E)-tetradecenoic acid [cytosol] + CoA [cytosol] + H+ [cytosol]. (No4), encoded by ACOT4.
- 8.4175e-07 prot_Q86TX2 [extracellular] + pmet_HMR_0201 [cytosol] → (9E)-tetradecenoic acid [cytosol] + CoA [cytosol] + H+ [cytosol]. (No5), encoded by ACOT1.
- 1.5964e-07 prot_Q3I5F7 [extracellular] + pmet_HMR_0201 [cytosol] → (9E)-tetradecenoic acid [cytosol] + CoA [cytosol] + H+ [cytosol]. (No6), encoded by ACOT6.
- (7Z)-tetradecenoyl-CoA + H2O → pmet_HMR_0206 in the cytosol. (arm), encoded by ACOT7 or ACOT2 or BAAT or ACOT4 or ACOT1 or ACOT6.
- 8.4175e-07 prot_O00154 [extracellular] + pmet_HMR_0206 [cytosol] → (7Z)-tetradecenoic acid [cytosol] + CoA [cytosol] + H+ [cytosol]. (No1), encoded by ACOT7.
- 8.4175e-07 prot_P49753 [extracellular] + pmet_HMR_0206 [cytosol] → (7Z)-tetradecenoic acid [cytosol] + CoA [cytosol] + H+ [cytosol]. (No2), encoded by ACOT2.
- 8.4175e-07 prot_Q14032 [extracellular] + pmet_HMR_0206 [cytosol] → (7Z)-tetradecenoic acid [cytosol] + CoA [cytosol] + H+ [cytosol]. (No3), encoded by BAAT.
- 8.4175e-07 prot_Q8N9L9 [extracellular] + pmet_HMR_0206 [cytosol] → (7Z)-tetradecenoic acid [cytosol] + CoA [cytosol] + H+ [cytosol]. (No4), encoded by ACOT4.
- 8.4175e-07 prot_Q86TX2 [extracellular] + pmet_HMR_0206 [cytosol] → (7Z)-tetradecenoic acid [cytosol] + CoA [cytosol] + H+ [cytosol]. (No5), encoded by ACOT1.
- 1.5964e-07 prot_Q3I5F7 [extracellular] + pmet_HMR_0206 [cytosol] → (7Z)-tetradecenoic acid [cytosol] + CoA [cytosol] + H+ [cytosol]. (No6), encoded by ACOT6.
- 5-tetradecenoyl-CoA + H2O → pmet_HMR_0210 in the cytosol. (arm), encoded by ACOT7 or ACOT2 or BAAT or ACOT4 or ACOT1 or ACOT6.
- 8.4175e-07 prot_O00154 [extracellular] + pmet_HMR_0210 [cytosol] → CoA [cytosol] + H+ [cytosol] + physeteric acid [cytosol]. (No1), encoded by ACOT7.
- 8.4175e-07 prot_P49753 [extracellular] + pmet_HMR_0210 [cytosol] → CoA [cytosol] + H+ [cytosol] + physeteric acid [cytosol]. (No2), encoded by ACOT2.
- 8.4175e-07 prot_Q14032 [extracellular] + pmet_HMR_0210 [cytosol] → CoA [cytosol] + H+ [cytosol] + physeteric acid [cytosol]. (No3), encoded by BAAT.
- 8.4175e-07 prot_Q8N9L9 [extracellular] + pmet_HMR_0210 [cytosol] → CoA [cytosol] + H+ [cytosol] + physeteric acid [cytosol]. (No4), encoded by ACOT4.
- 8.4175e-07 prot_Q86TX2 [extracellular] + pmet_HMR_0210 [cytosol] → CoA [cytosol] + H+ [cytosol] + physeteric acid [cytosol]. (No5), encoded by ACOT1.
- 1.5964e-07 prot_Q3I5F7 [extracellular] + pmet_HMR_0210 [cytosol] → CoA [cytosol] + H+ [cytosol] + physeteric acid [cytosol]. (No6), encoded by ACOT6.
- H2O + pentadecanoyl-CoA → pmet_HMR_0214 in the cytosol. (arm), encoded by ACOT7 or ACOT2 or BAAT or ACOT4 or ACOT1 or ACOT6.
- 8.4175e-07 prot_O00154 [extracellular] + pmet_HMR_0214 [cytosol] → CoA [cytosol] + H+ [cytosol] + pentadecylic acid [cytosol]. (No1), encoded by ACOT7.
- 8.4175e-07 prot_P49753 [extracellular] + pmet_HMR_0214 [cytosol] → CoA [cytosol] + H+ [cytosol] + pentadecylic acid [cytosol]. (No2), encoded by ACOT2.
- 8.4175e-07 prot_Q14032 [extracellular] + pmet_HMR_0214 [cytosol] → CoA [cytosol] + H+ [cytosol] + pentadecylic acid [cytosol]. (No3), encoded by BAAT.
- 8.4175e-07 prot_Q8N9L9 [extracellular] + pmet_HMR_0214 [cytosol] → CoA [cytosol] + H+ [cytosol] + pentadecylic acid [cytosol]. (No4), encoded by ACOT4.
- 8.4175e-07 prot_Q86TX2 [extracellular] + pmet_HMR_0214 [cytosol] → CoA [cytosol] + H+ [cytosol] + pentadecylic acid [cytosol]. (No5), encoded by ACOT1.
- 1.5964e-07 prot_Q3I5F7 [extracellular] + pmet_HMR_0214 [cytosol] → CoA [cytosol] + H+ [cytosol] + pentadecylic acid [cytosol]. (No6), encoded by ACOT6.
- H2O + palmitoyl-CoA → pmet_HMR_0223 in the cytosol. (arm), encoded by ACOT7 or ACOT2 or BAAT or ACOT4 or ACOT1 or ACOT6.
- 0.0075075 prot_O00154 [extracellular] + pmet_HMR_0223 [cytosol] → CoA [cytosol] + H+ [cytosol] + palmitate [cytosol]. (No1), encoded by ACOT7.
- 0.0075075 prot_P49753 [extracellular] + pmet_HMR_0223 [cytosol] → CoA [cytosol] + H+ [cytosol] + palmitate [cytosol]. (No2), encoded by ACOT2.
- 0.0075075 prot_Q14032 [extracellular] + pmet_HMR_0223 [cytosol] → CoA [cytosol] + H+ [cytosol] + palmitate [cytosol]. (No3), encoded by BAAT.
- 0.0075075 prot_Q8N9L9 [extracellular] + pmet_HMR_0223 [cytosol] → CoA [cytosol] + H+ [cytosol] + palmitate [cytosol]. (No4), encoded by ACOT4.
- 0.0075075 prot_Q86TX2 [extracellular] + pmet_HMR_0223 [cytosol] → CoA [cytosol] + H+ [cytosol] + palmitate [cytosol]. (No5), encoded by ACOT1.
- 1.6734e-05 prot_Q3I5F7 [extracellular] + pmet_HMR_0223 [cytosol] → CoA [cytosol] + H+ [cytosol] + palmitate [cytosol]. (No6), encoded by ACOT6.
- H2O + palmitoleoyl-CoA → pmet_HMR_0230 in the cytosol. (arm), encoded by ACOT7 or ACOT2 or BAAT or ACOT4 or ACOT1 or ACOT6.
- 8.4175e-07 prot_O00154 [extracellular] + pmet_HMR_0230 [cytosol] → CoA [cytosol] + H+ [cytosol] + palmitolate [cytosol]. (No1), encoded by ACOT7.
- 8.4175e-07 prot_P49753 [extracellular] + pmet_HMR_0230 [cytosol] → CoA [cytosol] + H+ [cytosol] + palmitolate [cytosol]. (No2), encoded by ACOT2.
- 8.4175e-07 prot_Q14032 [extracellular] + pmet_HMR_0230 [cytosol] → CoA [cytosol] + H+ [cytosol] + palmitolate [cytosol]. (No3), encoded by BAAT.
- 8.4175e-07 prot_Q8N9L9 [extracellular] + pmet_HMR_0230 [cytosol] → CoA [cytosol] + H+ [cytosol] + palmitolate [cytosol]. (No4), encoded by ACOT4.
- 8.4175e-07 prot_Q86TX2 [extracellular] + pmet_HMR_0230 [cytosol] → CoA [cytosol] + H+ [cytosol] + palmitolate [cytosol]. (No5), encoded by ACOT1.
- 2.4155e-05 prot_Q3I5F7 [extracellular] + pmet_HMR_0230 [cytosol] → CoA [cytosol] + H+ [cytosol] + palmitolate [cytosol]. (No6), encoded by ACOT6.
- 7-hexadecenoyl-CoA + H2O → pmet_HMR_0234 in the cytosol. (arm), encoded by ACOT7 or ACOT2 or BAAT or ACOT4 or ACOT1 or ACOT6.
- 8.4175e-07 prot_O00154 [extracellular] + pmet_HMR_0234 [cytosol] → 7-palmitoleic acid [cytosol] + CoA [cytosol] + H+ [cytosol]. (No1), encoded by ACOT7.
- 8.4175e-07 prot_P49753 [extracellular] + pmet_HMR_0234 [cytosol] → 7-palmitoleic acid [cytosol] + CoA [cytosol] + H+ [cytosol]. (No2), encoded by ACOT2.
- 8.4175e-07 prot_Q14032 [extracellular] + pmet_HMR_0234 [cytosol] → 7-palmitoleic acid [cytosol] + CoA [cytosol] + H+ [cytosol]. (No3), encoded by BAAT.
- 8.4175e-07 prot_Q8N9L9 [extracellular] + pmet_HMR_0234 [cytosol] → 7-palmitoleic acid [cytosol] + CoA [cytosol] + H+ [cytosol]. (No4), encoded by ACOT4.
- 8.4175e-07 prot_Q86TX2 [extracellular] + pmet_HMR_0234 [cytosol] → 7-palmitoleic acid [cytosol] + CoA [cytosol] + H+ [cytosol]. (No5), encoded by ACOT1.
- 1.5964e-07 prot_Q3I5F7 [extracellular] + pmet_HMR_0234 [cytosol] → 7-palmitoleic acid [cytosol] + CoA [cytosol] + H+ [cytosol]. (No6), encoded by ACOT6.
- H2O + heptadecanoyl-CoA → pmet_HMR_0238 in the cytosol. (arm), encoded by ACOT7 or ACOT2 or BAAT or ACOT4 or ACOT1 or ACOT6.
- 8.4175e-07 prot_O00154 [extracellular] + pmet_HMR_0238 [cytosol] → CoA [cytosol] + H+ [cytosol] + margaric acid [cytosol]. (No1), encoded by ACOT7.
- 8.4175e-07 prot_P49753 [extracellular] + pmet_HMR_0238 [cytosol] → CoA [cytosol] + H+ [cytosol] + margaric acid [cytosol]. (No2), encoded by ACOT2.
- 8.4175e-07 prot_Q14032 [extracellular] + pmet_HMR_0238 [cytosol] → CoA [cytosol] + H+ [cytosol] + margaric acid [cytosol]. (No3), encoded by BAAT.
- 8.4175e-07 prot_Q8N9L9 [extracellular] + pmet_HMR_0238 [cytosol] → CoA [cytosol] + H+ [cytosol] + margaric acid [cytosol]. (No4), encoded by ACOT4.
- 8.4175e-07 prot_Q86TX2 [extracellular] + pmet_HMR_0238 [cytosol] → CoA [cytosol] + H+ [cytosol] + margaric acid [cytosol]. (No5), encoded by ACOT1.
- 1.5964e-07 prot_Q3I5F7 [extracellular] + pmet_HMR_0238 [cytosol] → CoA [cytosol] + H+ [cytosol] + margaric acid [cytosol]. (No6), encoded by ACOT6.
- (10Z)-heptadecenoyl-CoA + H2O → pmet_HMR_0242 in the cytosol. (arm), encoded by ACOT7 or ACOT2 or BAAT or ACOT4 or ACOT1 or ACOT6.
- 8.4175e-07 prot_O00154 [extracellular] + pmet_HMR_0242 [cytosol] → (10Z)-heptadecenoic acid [cytosol] + CoA [cytosol] + H+ [cytosol]. (No1), encoded by ACOT7.
- 8.4175e-07 prot_P49753 [extracellular] + pmet_HMR_0242 [cytosol] → (10Z)-heptadecenoic acid [cytosol] + CoA [cytosol] + H+ [cytosol]. (No2), encoded by ACOT2.
- 8.4175e-07 prot_Q14032 [extracellular] + pmet_HMR_0242 [cytosol] → (10Z)-heptadecenoic acid [cytosol] + CoA [cytosol] + H+ [cytosol]. (No3), encoded by BAAT.
- 8.4175e-07 prot_Q8N9L9 [extracellular] + pmet_HMR_0242 [cytosol] → (10Z)-heptadecenoic acid [cytosol] + CoA [cytosol] + H+ [cytosol]. (No4), encoded by ACOT4.
- 8.4175e-07 prot_Q86TX2 [extracellular] + pmet_HMR_0242 [cytosol] → (10Z)-heptadecenoic acid [cytosol] + CoA [cytosol] + H+ [cytosol]. (No5), encoded by ACOT1.
- 1.5964e-07 prot_Q3I5F7 [extracellular] + pmet_HMR_0242 [cytosol] → (10Z)-heptadecenoic acid [cytosol] + CoA [cytosol] + H+ [cytosol]. (No6), encoded by ACOT6.
- 9-heptadecenoyl-CoA + H2O → pmet_HMR_0246 in the cytosol. (arm), encoded by ACOT7 or ACOT2 or BAAT or ACOT4 or ACOT1 or ACOT6.
- 8.4175e-07 prot_O00154 [extracellular] + pmet_HMR_0246 [cytosol] → 9-heptadecylenic acid [cytosol] + CoA [cytosol] + H+ [cytosol]. (No1), encoded by ACOT7.
- 8.4175e-07 prot_P49753 [extracellular] + pmet_HMR_0246 [cytosol] → 9-heptadecylenic acid [cytosol] + CoA [cytosol] + H+ [cytosol]. (No2), encoded by ACOT2.
- 8.4175e-07 prot_Q14032 [extracellular] + pmet_HMR_0246 [cytosol] → 9-heptadecylenic acid [cytosol] + CoA [cytosol] + H+ [cytosol]. (No3), encoded by BAAT.
- 8.4175e-07 prot_Q8N9L9 [extracellular] + pmet_HMR_0246 [cytosol] → 9-heptadecylenic acid [cytosol] + CoA [cytosol] + H+ [cytosol]. (No4), encoded by ACOT4.
- 8.4175e-07 prot_Q86TX2 [extracellular] + pmet_HMR_0246 [cytosol] → 9-heptadecylenic acid [cytosol] + CoA [cytosol] + H+ [cytosol]. (No5), encoded by ACOT1.
- 1.5964e-07 prot_Q3I5F7 [extracellular] + pmet_HMR_0246 [cytosol] → 9-heptadecylenic acid [cytosol] + CoA [cytosol] + H+ [cytosol]. (No6), encoded by ACOT6.
- H2O + stearoyl-CoA → pmet_HMR_0250 in the cytosol. (arm), encoded by ACOT7 or ACOT2 or BAAT or ACOT4 or ACOT1 or ACOT6.
- 0.01462 prot_O00154 [extracellular] + pmet_HMR_0250 [cytosol] → CoA [cytosol] + H+ [cytosol] + stearate [cytosol]. (No1), encoded by ACOT7.
- 0.01462 prot_P49753 [extracellular] + pmet_HMR_0250 [cytosol] → CoA [cytosol] + H+ [cytosol] + stearate [cytosol]. (No2), encoded by ACOT2.
- 0.01462 prot_Q14032 [extracellular] + pmet_HMR_0250 [cytosol] → CoA [cytosol] + H+ [cytosol] + stearate [cytosol]. (No3), encoded by BAAT.
- 0.01462 prot_Q8N9L9 [extracellular] + pmet_HMR_0250 [cytosol] → CoA [cytosol] + H+ [cytosol] + stearate [cytosol]. (No4), encoded by ACOT4.
- 0.01462 prot_Q86TX2 [extracellular] + pmet_HMR_0250 [cytosol] → CoA [cytosol] + H+ [cytosol] + stearate [cytosol]. (No5), encoded by ACOT1.
- 0.00023148 prot_Q3I5F7 [extracellular] + pmet_HMR_0250 [cytosol] → CoA [cytosol] + H+ [cytosol] + stearate [cytosol]. (No6), encoded by ACOT6.
- (13Z)-octadecenoyl-CoA + H2O → pmet_HMR_0256 in the cytosol. (arm), encoded by ACOT7 or ACOT2 or BAAT or ACOT4 or ACOT1 or ACOT6.
- 8.4175e-07 prot_O00154 [extracellular] + pmet_HMR_0256 [cytosol] → (13Z)-octadecenoic acid [cytosol] + CoA [cytosol] + H+ [cytosol]. (No1), encoded by ACOT7.
- 8.4175e-07 prot_P49753 [extracellular] + pmet_HMR_0256 [cytosol] → (13Z)-octadecenoic acid [cytosol] + CoA [cytosol] + H+ [cytosol]. (No2), encoded by ACOT2.
- 8.4175e-07 prot_Q14032 [extracellular] + pmet_HMR_0256 [cytosol] → (13Z)-octadecenoic acid [cytosol] + CoA [cytosol] + H+ [cytosol]. (No3), encoded by BAAT.
- 8.4175e-07 prot_Q8N9L9 [extracellular] + pmet_HMR_0256 [cytosol] → (13Z)-octadecenoic acid [cytosol] + CoA [cytosol] + H+ [cytosol]. (No4), encoded by ACOT4.
- 8.4175e-07 prot_Q86TX2 [extracellular] + pmet_HMR_0256 [cytosol] → (13Z)-octadecenoic acid [cytosol] + CoA [cytosol] + H+ [cytosol]. (No5), encoded by ACOT1.
- 1.5964e-07 prot_Q3I5F7 [extracellular] + pmet_HMR_0256 [cytosol] → (13Z)-octadecenoic acid [cytosol] + CoA [cytosol] + H+ [cytosol]. (No6), encoded by ACOT6.
- cis-vaccenoyl-CoA + H2O → pmet_HMR_0260 in the cytosol. (arm), encoded by ACOT7 or ACOT2 or BAAT or ACOT4 or ACOT1 or ACOT6.
- 8.4175e-07 prot_O00154 [extracellular] + pmet_HMR_0260 [cytosol] → cis-vaccenic acid [cytosol] + CoA [cytosol] + H+ [cytosol]. (No1), encoded by ACOT7.
- 8.4175e-07 prot_P49753 [extracellular] + pmet_HMR_0260 [cytosol] → cis-vaccenic acid [cytosol] + CoA [cytosol] + H+ [cytosol]. (No2), encoded by ACOT2.
- 8.4175e-07 prot_Q14032 [extracellular] + pmet_HMR_0260 [cytosol] → cis-vaccenic acid [cytosol] + CoA [cytosol] + H+ [cytosol]. (No3), encoded by BAAT.
- 8.4175e-07 prot_Q8N9L9 [extracellular] + pmet_HMR_0260 [cytosol] → cis-vaccenic acid [cytosol] + CoA [cytosol] + H+ [cytosol]. (No4), encoded by ACOT4.
- 8.4175e-07 prot_Q86TX2 [extracellular] + pmet_HMR_0260 [cytosol] → cis-vaccenic acid [cytosol] + CoA [cytosol] + H+ [cytosol]. (No5), encoded by ACOT1.
- 1.5964e-07 prot_Q3I5F7 [extracellular] + pmet_HMR_0260 [cytosol] → cis-vaccenic acid [cytosol] + CoA [cytosol] + H+ [cytosol]. (No6), encoded by ACOT6.
- H2O + oleoyl-CoA → pmet_HMR_0264 in the cytosol. (arm), encoded by ACOT7 or ACOT2 or BAAT or ACOT4 or ACOT1 or ACOT6.
- 8.4175e-07 prot_O00154 [extracellular] + pmet_HMR_0264 [cytosol] → CoA [cytosol] + H+ [cytosol] + oleate [cytosol]. (No1), encoded by ACOT7.
- 8.4175e-07 prot_P49753 [extracellular] + pmet_HMR_0264 [cytosol] → CoA [cytosol] + H+ [cytosol] + oleate [cytosol]. (No2), encoded by ACOT2.
- 8.4175e-07 prot_Q14032 [extracellular] + pmet_HMR_0264 [cytosol] → CoA [cytosol] + H+ [cytosol] + oleate [cytosol]. (No3), encoded by BAAT.
- 8.4175e-07 prot_Q8N9L9 [extracellular] + pmet_HMR_0264 [cytosol] → CoA [cytosol] + H+ [cytosol] + oleate [cytosol]. (No4), encoded by ACOT4.
- 8.4175e-07 prot_Q86TX2 [extracellular] + pmet_HMR_0264 [cytosol] → CoA [cytosol] + H+ [cytosol] + oleate [cytosol]. (No5), encoded by ACOT1.
- 0.025253 prot_Q3I5F7 [extracellular] + pmet_HMR_0264 [cytosol] → CoA [cytosol] + H+ [cytosol] + oleate [cytosol]. (No6), encoded by ACOT6.
- (9E)-octadecenoyl-CoA + H2O → pmet_HMR_0268 in the cytosol. (arm), encoded by ACOT7 or ACOT2 or BAAT or ACOT4 or ACOT1 or ACOT6.
- 8.4175e-07 prot_O00154 [extracellular] + pmet_HMR_0268 [cytosol] → CoA [cytosol] + elaidate [cytosol] + H+ [cytosol]. (No1), encoded by ACOT7.
- 8.4175e-07 prot_P49753 [extracellular] + pmet_HMR_0268 [cytosol] → CoA [cytosol] + elaidate [cytosol] + H+ [cytosol]. (No2), encoded by ACOT2.
- 8.4175e-07 prot_Q14032 [extracellular] + pmet_HMR_0268 [cytosol] → CoA [cytosol] + elaidate [cytosol] + H+ [cytosol]. (No3), encoded by BAAT.
- 8.4175e-07 prot_Q8N9L9 [extracellular] + pmet_HMR_0268 [cytosol] → CoA [cytosol] + elaidate [cytosol] + H+ [cytosol]. (No4), encoded by ACOT4.
- 8.4175e-07 prot_Q86TX2 [extracellular] + pmet_HMR_0268 [cytosol] → CoA [cytosol] + elaidate [cytosol] + H+ [cytosol]. (No5), encoded by ACOT1.
- 1.5964e-07 prot_Q3I5F7 [extracellular] + pmet_HMR_0268 [cytosol] → CoA [cytosol] + elaidate [cytosol] + H+ [cytosol]. (No6), encoded by ACOT6.
- (7Z)-octadecenoyl-CoA + H2O → pmet_HMR_0272 in the cytosol. (arm), encoded by ACOT7 or ACOT2 or BAAT or ACOT4 or ACOT1 or ACOT6.
- 8.4175e-07 prot_O00154 [extracellular] + pmet_HMR_0272 [cytosol] → (7Z)-octadecenoic acid [cytosol] + CoA [cytosol] + H+ [cytosol]. (No1), encoded by ACOT7.
- 8.4175e-07 prot_P49753 [extracellular] + pmet_HMR_0272 [cytosol] → (7Z)-octadecenoic acid [cytosol] + CoA [cytosol] + H+ [cytosol]. (No2), encoded by ACOT2.
- 8.4175e-07 prot_Q14032 [extracellular] + pmet_HMR_0272 [cytosol] → (7Z)-octadecenoic acid [cytosol] + CoA [cytosol] + H+ [cytosol]. (No3), encoded by BAAT.
- 8.4175e-07 prot_Q8N9L9 [extracellular] + pmet_HMR_0272 [cytosol] → (7Z)-octadecenoic acid [cytosol] + CoA [cytosol] + H+ [cytosol]. (No4), encoded by ACOT4.
- 8.4175e-07 prot_Q86TX2 [extracellular] + pmet_HMR_0272 [cytosol] → (7Z)-octadecenoic acid [cytosol] + CoA [cytosol] + H+ [cytosol]. (No5), encoded by ACOT1.
- 1.5964e-07 prot_Q3I5F7 [extracellular] + pmet_HMR_0272 [cytosol] → (7Z)-octadecenoic acid [cytosol] + CoA [cytosol] + H+ [cytosol]. (No6), encoded by ACOT6.
- (6Z,9Z)-octadecadienoyl-CoA + H2O → pmet_HMR_0276 in the cytosol. (arm), encoded by ACOT7 or ACOT2 or BAAT or ACOT4 or ACOT1 or ACOT6.
- 8.4175e-07 prot_O00154 [extracellular] + pmet_HMR_0276 [cytosol] → (6Z,9Z)-octadecadienoic acid [cytosol] + CoA [cytosol] + H+ [cytosol]. (No1), encoded by ACOT7.
- 8.4175e-07 prot_P49753 [extracellular] + pmet_HMR_0276 [cytosol] → (6Z,9Z)-octadecadienoic acid [cytosol] + CoA [cytosol] + H+ [cytosol]. (No2), encoded by ACOT2.
- 8.4175e-07 prot_Q14032 [extracellular] + pmet_HMR_0276 [cytosol] → (6Z,9Z)-octadecadienoic acid [cytosol] + CoA [cytosol] + H+ [cytosol]. (No3), encoded by BAAT.
- 8.4175e-07 prot_Q8N9L9 [extracellular] + pmet_HMR_0276 [cytosol] → (6Z,9Z)-octadecadienoic acid [cytosol] + CoA [cytosol] + H+ [cytosol]. (No4), encoded by ACOT4.
- 8.4175e-07 prot_Q86TX2 [extracellular] + pmet_HMR_0276 [cytosol] → (6Z,9Z)-octadecadienoic acid [cytosol] + CoA [cytosol] + H+ [cytosol]. (No5), encoded by ACOT1.
- 1.5964e-07 prot_Q3I5F7 [extracellular] + pmet_HMR_0276 [cytosol] → (6Z,9Z)-octadecadienoic acid [cytosol] + CoA [cytosol] + H+ [cytosol]. (No6), encoded by ACOT6.
- H2O + nonadecanoyl-CoA → pmet_HMR_0280 in the cytosol. (arm), encoded by ACOT7 or ACOT2 or BAAT or ACOT4 or ACOT1 or ACOT6.
- 8.4175e-07 prot_O00154 [extracellular] + pmet_HMR_0280 [cytosol] → CoA [cytosol] + H+ [cytosol] + nonadecylic acid [cytosol]. (No1), encoded by ACOT7.
- 8.4175e-07 prot_P49753 [extracellular] + pmet_HMR_0280 [cytosol] → CoA [cytosol] + H+ [cytosol] + nonadecylic acid [cytosol]. (No2), encoded by ACOT2.
- 8.4175e-07 prot_Q14032 [extracellular] + pmet_HMR_0280 [cytosol] → CoA [cytosol] + H+ [cytosol] + nonadecylic acid [cytosol]. (No3), encoded by BAAT.
- 8.4175e-07 prot_Q8N9L9 [extracellular] + pmet_HMR_0280 [cytosol] → CoA [cytosol] + H+ [cytosol] + nonadecylic acid [cytosol]. (No4), encoded by ACOT4.
- 8.4175e-07 prot_Q86TX2 [extracellular] + pmet_HMR_0280 [cytosol] → CoA [cytosol] + H+ [cytosol] + nonadecylic acid [cytosol]. (No5), encoded by ACOT1.
- 1.5964e-07 prot_Q3I5F7 [extracellular] + pmet_HMR_0280 [cytosol] → CoA [cytosol] + H+ [cytosol] + nonadecylic acid [cytosol]. (No6), encoded by ACOT6.
- eicosanoyl-CoA + H2O → pmet_HMR_0284 in the cytosol. (arm), encoded by ACOT7 or ACOT2 or BAAT or ACOT4 or ACOT1 or ACOT6.
- 8.4175e-07 prot_O00154 [extracellular] + pmet_HMR_0284 [cytosol] → CoA [cytosol] + eicosanoate [cytosol] + H+ [cytosol]. (No1), encoded by ACOT7.
- 8.4175e-07 prot_P49753 [extracellular] + pmet_HMR_0284 [cytosol] → CoA [cytosol] + eicosanoate [cytosol] + H+ [cytosol]. (No2), encoded by ACOT2.
- 8.4175e-07 prot_Q14032 [extracellular] + pmet_HMR_0284 [cytosol] → CoA [cytosol] + eicosanoate [cytosol] + H+ [cytosol]. (No3), encoded by BAAT.
- 8.4175e-07 prot_Q8N9L9 [extracellular] + pmet_HMR_0284 [cytosol] → CoA [cytosol] + eicosanoate [cytosol] + H+ [cytosol]. (No4), encoded by ACOT4.
- 8.4175e-07 prot_Q86TX2 [extracellular] + pmet_HMR_0284 [cytosol] → CoA [cytosol] + eicosanoate [cytosol] + H+ [cytosol]. (No5), encoded by ACOT1.
- 1.5964e-07 prot_Q3I5F7 [extracellular] + pmet_HMR_0284 [cytosol] → CoA [cytosol] + eicosanoate [cytosol] + H+ [cytosol]. (No6), encoded by ACOT6.
- (13Z)-eicosenoyl-CoA + H2O → pmet_HMR_0290 in the cytosol. (arm), encoded by ACOT7 or ACOT2 or BAAT or ACOT4 or ACOT1 or ACOT6.
- 8.4175e-07 prot_O00154 [extracellular] + pmet_HMR_0290 [cytosol] → (13Z)-eicosenoic acid [cytosol] + CoA [cytosol] + H+ [cytosol]. (No1), encoded by ACOT7.
- 8.4175e-07 prot_P49753 [extracellular] + pmet_HMR_0290 [cytosol] → (13Z)-eicosenoic acid [cytosol] + CoA [cytosol] + H+ [cytosol]. (No2), encoded by ACOT2.
- 8.4175e-07 prot_Q14032 [extracellular] + pmet_HMR_0290 [cytosol] → (13Z)-eicosenoic acid [cytosol] + CoA [cytosol] + H+ [cytosol]. (No3), encoded by BAAT.
- 8.4175e-07 prot_Q8N9L9 [extracellular] + pmet_HMR_0290 [cytosol] → (13Z)-eicosenoic acid [cytosol] + CoA [cytosol] + H+ [cytosol]. (No4), encoded by ACOT4.
- 8.4175e-07 prot_Q86TX2 [extracellular] + pmet_HMR_0290 [cytosol] → (13Z)-eicosenoic acid [cytosol] + CoA [cytosol] + H+ [cytosol]. (No5), encoded by ACOT1.
- 1.5964e-07 prot_Q3I5F7 [extracellular] + pmet_HMR_0290 [cytosol] → (13Z)-eicosenoic acid [cytosol] + CoA [cytosol] + H+ [cytosol]. (No6), encoded by ACOT6.
- (11Z)-eicosenoyl-CoA + H2O → pmet_HMR_0294 in the cytosol. (arm), encoded by ACOT7 or ACOT2 or BAAT or ACOT4 or ACOT1 or ACOT6.
- 8.4175e-07 prot_O00154 [extracellular] + pmet_HMR_0294 [cytosol] → cis-gondoic acid [cytosol] + CoA [cytosol] + H+ [cytosol]. (No1), encoded by ACOT7.
- 8.4175e-07 prot_P49753 [extracellular] + pmet_HMR_0294 [cytosol] → cis-gondoic acid [cytosol] + CoA [cytosol] + H+ [cytosol]. (No2), encoded by ACOT2.
- 8.4175e-07 prot_Q14032 [extracellular] + pmet_HMR_0294 [cytosol] → cis-gondoic acid [cytosol] + CoA [cytosol] + H+ [cytosol]. (No3), encoded by BAAT.
- 8.4175e-07 prot_Q8N9L9 [extracellular] + pmet_HMR_0294 [cytosol] → cis-gondoic acid [cytosol] + CoA [cytosol] + H+ [cytosol]. (No4), encoded by ACOT4.
- 8.4175e-07 prot_Q86TX2 [extracellular] + pmet_HMR_0294 [cytosol] → cis-gondoic acid [cytosol] + CoA [cytosol] + H+ [cytosol]. (No5), encoded by ACOT1.
- 1.5964e-07 prot_Q3I5F7 [extracellular] + pmet_HMR_0294 [cytosol] → cis-gondoic acid [cytosol] + CoA [cytosol] + H+ [cytosol]. (No6), encoded by ACOT6.
- 9-eicosenoyl-CoA + H2O → pmet_HMR_0298 in the cytosol. (arm), encoded by ACOT7 or ACOT2 or BAAT or ACOT4 or ACOT1 or ACOT6.
- 8.4175e-07 prot_O00154 [extracellular] + pmet_HMR_0298 [cytosol] → 9-eicosenoic acid [cytosol] + CoA [cytosol] + H+ [cytosol]. (No1), encoded by ACOT7.
- 8.4175e-07 prot_P49753 [extracellular] + pmet_HMR_0298 [cytosol] → 9-eicosenoic acid [cytosol] + CoA [cytosol] + H+ [cytosol]. (No2), encoded by ACOT2.
- 8.4175e-07 prot_Q14032 [extracellular] + pmet_HMR_0298 [cytosol] → 9-eicosenoic acid [cytosol] + CoA [cytosol] + H+ [cytosol]. (No3), encoded by BAAT.
- 8.4175e-07 prot_Q8N9L9 [extracellular] + pmet_HMR_0298 [cytosol] → 9-eicosenoic acid [cytosol] + CoA [cytosol] + H+ [cytosol]. (No4), encoded by ACOT4.
- 8.4175e-07 prot_Q86TX2 [extracellular] + pmet_HMR_0298 [cytosol] → 9-eicosenoic acid [cytosol] + CoA [cytosol] + H+ [cytosol]. (No5), encoded by ACOT1.
- 1.5964e-07 prot_Q3I5F7 [extracellular] + pmet_HMR_0298 [cytosol] → 9-eicosenoic acid [cytosol] + CoA [cytosol] + H+ [cytosol]. (No6), encoded by ACOT6.
- (8Z,11Z)-eicosadienoyl-CoA + H2O → pmet_HMR_0302 in the cytosol. (arm), encoded by ACOT7 or ACOT2 or BAAT or ACOT4 or ACOT1 or ACOT6.
- 8.4175e-07 prot_O00154 [extracellular] + pmet_HMR_0302 [cytosol] → 8,11-eicosadienoic acid [cytosol] + CoA [cytosol] + H+ [cytosol]. (No1), encoded by ACOT7.
- 8.4175e-07 prot_P49753 [extracellular] + pmet_HMR_0302 [cytosol] → 8,11-eicosadienoic acid [cytosol] + CoA [cytosol] + H+ [cytosol]. (No2), encoded by ACOT2.
- 8.4175e-07 prot_Q14032 [extracellular] + pmet_HMR_0302 [cytosol] → 8,11-eicosadienoic acid [cytosol] + CoA [cytosol] + H+ [cytosol]. (No3), encoded by BAAT.
- 8.4175e-07 prot_Q8N9L9 [extracellular] + pmet_HMR_0302 [cytosol] → 8,11-eicosadienoic acid [cytosol] + CoA [cytosol] + H+ [cytosol]. (No4), encoded by ACOT4.
- 8.4175e-07 prot_Q86TX2 [extracellular] + pmet_HMR_0302 [cytosol] → 8,11-eicosadienoic acid [cytosol] + CoA [cytosol] + H+ [cytosol]. (No5), encoded by ACOT1.
- 1.5964e-07 prot_Q3I5F7 [extracellular] + pmet_HMR_0302 [cytosol] → 8,11-eicosadienoic acid [cytosol] + CoA [cytosol] + H+ [cytosol]. (No6), encoded by ACOT6.
- (5Z,8Z,11Z)-eicosatrienoyl-CoA + H2O → pmet_HMR_0306 in the cytosol. (arm), encoded by ACOT7 or ACOT2 or BAAT or ACOT4 or ACOT1 or ACOT6.
- 8.4175e-07 prot_O00154 [extracellular] + pmet_HMR_0306 [cytosol] → CoA [cytosol] + H+ [cytosol] + mead acid [cytosol]. (No1), encoded by ACOT7.
- 8.4175e-07 prot_P49753 [extracellular] + pmet_HMR_0306 [cytosol] → CoA [cytosol] + H+ [cytosol] + mead acid [cytosol]. (No2), encoded by ACOT2.
- 8.4175e-07 prot_Q14032 [extracellular] + pmet_HMR_0306 [cytosol] → CoA [cytosol] + H+ [cytosol] + mead acid [cytosol]. (No3), encoded by BAAT.
- 8.4175e-07 prot_Q8N9L9 [extracellular] + pmet_HMR_0306 [cytosol] → CoA [cytosol] + H+ [cytosol] + mead acid [cytosol]. (No4), encoded by ACOT4.
- 8.4175e-07 prot_Q86TX2 [extracellular] + pmet_HMR_0306 [cytosol] → CoA [cytosol] + H+ [cytosol] + mead acid [cytosol]. (No5), encoded by ACOT1.
- 1.5964e-07 prot_Q3I5F7 [extracellular] + pmet_HMR_0306 [cytosol] → CoA [cytosol] + H+ [cytosol] + mead acid [cytosol]. (No6), encoded by ACOT6.
- H2O + heneicosanoyl-CoA → pmet_HMR_0310 in the cytosol. (arm), encoded by ACOT7 or ACOT2 or BAAT or ACOT4 or ACOT1 or ACOT6.
- 8.4175e-07 prot_O00154 [extracellular] + pmet_HMR_0310 [cytosol] → CoA [cytosol] + H+ [cytosol] + henicosanoic acid [cytosol]. (No1), encoded by ACOT7.
- 8.4175e-07 prot_P49753 [extracellular] + pmet_HMR_0310 [cytosol] → CoA [cytosol] + H+ [cytosol] + henicosanoic acid [cytosol]. (No2), encoded by ACOT2.
- 8.4175e-07 prot_Q14032 [extracellular] + pmet_HMR_0310 [cytosol] → CoA [cytosol] + H+ [cytosol] + henicosanoic acid [cytosol]. (No3), encoded by BAAT.
- 8.4175e-07 prot_Q8N9L9 [extracellular] + pmet_HMR_0310 [cytosol] → CoA [cytosol] + H+ [cytosol] + henicosanoic acid [cytosol]. (No4), encoded by ACOT4.
- 8.4175e-07 prot_Q86TX2 [extracellular] + pmet_HMR_0310 [cytosol] → CoA [cytosol] + H+ [cytosol] + henicosanoic acid [cytosol]. (No5), encoded by ACOT1.
- 1.5964e-07 prot_Q3I5F7 [extracellular] + pmet_HMR_0310 [cytosol] → CoA [cytosol] + H+ [cytosol] + henicosanoic acid [cytosol]. (No6), encoded by ACOT6.
- docosanoyl-CoA + H2O → pmet_HMR_0314 in the cytosol. (arm), encoded by ACOT7 or ACOT2 or BAAT or ACOT4 or ACOT1 or ACOT6.
- 8.4175e-07 prot_O00154 [extracellular] + pmet_HMR_0314 [cytosol] → behenic acid [cytosol] + CoA [cytosol] + H+ [cytosol]. (No1), encoded by ACOT7.
- 8.4175e-07 prot_P49753 [extracellular] + pmet_HMR_0314 [cytosol] → behenic acid [cytosol] + CoA [cytosol] + H+ [cytosol]. (No2), encoded by ACOT2.
- 8.4175e-07 prot_Q14032 [extracellular] + pmet_HMR_0314 [cytosol] → behenic acid [cytosol] + CoA [cytosol] + H+ [cytosol]. (No3), encoded by BAAT.
- 8.4175e-07 prot_Q8N9L9 [extracellular] + pmet_HMR_0314 [cytosol] → behenic acid [cytosol] + CoA [cytosol] + H+ [cytosol]. (No4), encoded by ACOT4.
- 8.4175e-07 prot_Q86TX2 [extracellular] + pmet_HMR_0314 [cytosol] → behenic acid [cytosol] + CoA [cytosol] + H+ [cytosol]. (No5), encoded by ACOT1.
- 1.5964e-07 prot_Q3I5F7 [extracellular] + pmet_HMR_0314 [cytosol] → behenic acid [cytosol] + CoA [cytosol] + H+ [cytosol]. (No6), encoded by ACOT6.
- (13Z)-docosenoyl-CoA + H2O → pmet_HMR_0320 in the cytosol. (arm), encoded by ACOT7 or ACOT2 or BAAT or ACOT4 or ACOT1 or ACOT6.
- 8.4175e-07 prot_O00154 [extracellular] + pmet_HMR_0320 [cytosol] → cis-erucic acid [cytosol] + CoA [cytosol] + H+ [cytosol]. (No1), encoded by ACOT7.
- 8.4175e-07 prot_P49753 [extracellular] + pmet_HMR_0320 [cytosol] → cis-erucic acid [cytosol] + CoA [cytosol] + H+ [cytosol]. (No2), encoded by ACOT2.
- 8.4175e-07 prot_Q14032 [extracellular] + pmet_HMR_0320 [cytosol] → cis-erucic acid [cytosol] + CoA [cytosol] + H+ [cytosol]. (No3), encoded by BAAT.
- 8.4175e-07 prot_Q8N9L9 [extracellular] + pmet_HMR_0320 [cytosol] → cis-erucic acid [cytosol] + CoA [cytosol] + H+ [cytosol]. (No4), encoded by ACOT4.
- 8.4175e-07 prot_Q86TX2 [extracellular] + pmet_HMR_0320 [cytosol] → cis-erucic acid [cytosol] + CoA [cytosol] + H+ [cytosol]. (No5), encoded by ACOT1.